Transport reactions in Homo sapiens (part 18 of 22)
Subsystem of blankName (saracardoso/Metabolic_Models), a genome-scale metabolic model of Homo sapiens. It holds 4034 reactions and 586 genes.

3198. Transport of phenylacetylglycine
   phenylacetylglycine [cytosol] -> phenylacetylglycine [extracellular]
   Evidence: PMID 19072164
   MetaNetX MNXR157011 Closed in the default model.

3199. Transport of Hexanoate (N-C6:0), Mitochondrial
   Hexanoate (N-C6:0) [mitochondria] -> Hexanoate (N-C6:0) [cytosol] Closed in the default model.

3200. Transport of Hexanoate (N-C6:0), Extracellular
   Hexanoate (N-C6:0) [cytosol] -> Hexanoate (N-C6:0) [extracellular] Closed in the default model.

3201. Transport of Hexanoate (N-C6:0), Peroxisome
   Hexanoate (N-C6:0) [peroxisome] -> Hexanoate (N-C6:0) [cytosol] Closed in the default model.

3202. Intracellular Transport of Pacald
   phenylacetaldehyde [cytosol] -> phenylacetaldehyde [mitochondria]
   MetaNetX MNXR102312 Closed in the default model.

3203. Transport of Homocystine
   L-Homocystine [cytosol] <-> L-Homocystine [extracellular]

3204. 3-Methoxytyramine Secretion via Secretory Vesicle (ATP Driven)
   3 3-methoxytyramine [cytosol] + 2 ATP [cytosol] + 2 H2O [cytosol] -> 2 ADP [cytosol] + 2 H+ [cytosol] + 2 Pi [cytosol] + 3 3-methoxytyramine [extracellular]
   Evidence: PMID 21749716
   MetaNetX MNXR94930

3205. Homocysteine Transport, Extracellular
   homocysteine [extracellular] <-> homocysteine [cytosol]
   Evidence: PMID 21749716
   MetaNetX MNXR100580

3206. Proton Diffusion
   H+ [extracellular] -> H+ [cytosol]
   Evidence: PMID 21749716
   Rhea 34982, 34979; MetaNetX MNXR100765 Closed in the default model.

3207. Thiamine Monophosphate Transport (Passive - Red Blood Cell)
   thiamin-P [extracellular] -> thiamin-P [cytosol]
   Evidence: PMID 21749716
   MetaNetX MNXR104822 Closed in the default model.

3208. Core4 (Mucin O-Glycan) Export
   core 4 [Golgi apparatus] -> core 4 [extracellular]
   Evidence: PMID 25901891 Closed in the default model.

3209. Core5 (Mucin O-Glycan) Export
   core 5 [Golgi apparatus] -> core 5 [extracellular]
   Evidence: PMID 25901891 Closed in the default model.

3210. Core7 (Mucin O-Glycan) Export
   core 7 [Golgi apparatus] -> core 7 [extracellular]
   Evidence: PMID 25901891 Closed in the default model.

3211. Core8 (Mucin O-Glycan) Export
   core 8 [Golgi apparatus] -> core 8 [extracellular]
   Evidence: PMID 25901891 Closed in the default model.

3212. Dst_Antigen (Mucin O-Glycan) Export
   disialyl-T antigen [Golgi apparatus] -> disialyl-T antigen [extracellular]
   Evidence: PMID 25901891

3213. De-Fuc Form of Pa6 (W/O Peptide Linkage) Transport, Lysosome to Extracellular
   de-Fuc form of PA6 (wo peptide linkage) [extracellular] -> de-Fuc form of PA6 (wo peptide linkage) [cytosol]
   Evidence: PMID 25901891 Closed in the default model.

3214. Stn_Antigen (Mucin O-Glycan) Export
   sialyl-Tn antigen [Golgi apparatus] -> sialyl-Tn antigen [extracellular]
   Evidence: PMID 25901891

3215. Transport of F1Alpha, Lysosomal, EC 6.2.1.2
   F1alpha [extracellular] <-> F1alpha [lysosome]

3216. Transport of F1Alpha, Golgi Apparatus
   F1alpha [extracellular] -> F1alpha [Golgi apparatus] Closed in the default model.

3217. MAR08259
   F1alpha [Golgi apparatus] -> F1alpha [lysosome]
   MetaNetX MNXR99085 Closed in the default model.

3218. Transport of gncore  1, Golgi Apparatus
   glcnac-alpha-1,4-core 1 [Golgi apparatus] -> glcnac-alpha-1,4-core 1 [cytosol] Closed in the default model.

3219. Extracellular Transport of gncore  1
   glcnac-alpha-1,4-core 1 [cytosol] -> glcnac-alpha-1,4-core 1 [extracellular] Closed in the default model.

3220. Transport of 3-(4-Hydroxyphenyl)Lactate, Mitochondrial
   4-hydroxyphenyllactate [cytosol] + H+ [cytosol] -> H+ [mitochondria] + 4-hydroxyphenyllactate [mitochondria] Closed in the default model.

3221. Transport of 3-Hydroxy-Isobutyrate, Mitochondrial
   3-hydroxyisobutyrate [mitochondria] -> 3-hydroxyisobutyrate [cytosol]

3222. Transport of 3-Hydroxy-2-Methylpropanoate, Diffusion, EC 3.1.1.4
   3-hydroxyisobutyrate [cytosol] <-> 3-hydroxyisobutyrate [extracellular]

3223. Transport of 3-Hydroxypropionate, Mitochondrial
   hydracrylate [cytosol] <-> hydracrylate [mitochondria]

3224. Transport of N-Acetyl-L-Glutamate, Mitochondrial, EC 6.2.1.2
   N-acetyl-L-glutamate [cytosol] -> N-acetyl-L-glutamate [mitochondria] Closed in the default model.

3225. Transport of L-Homoserine, Mitochondrial
   homoserine [mitochondria] -> homoserine [cytosol] Closed in the default model.

3226. Transport of Phosphatidyl Glycerol Phosphate, Mitochondrial, EC 6.2.1.2
   PGP-CL pool [mitochondria] <-> PGP-CL pool [cytosol]

3227. Transport of O-Methylhippurate, Extracellular
   O-methylhippurate [cytosol] -> O-methylhippurate [extracellular]
   Evidence: PMID 4436409 Closed in the default model.

3228. Transport of Prostaglandin E2, Mitochondrial
   prostaglandin E2 [mitochondria] -> prostaglandin E2 [cytosol]
   Rhea 50987, 50984 Closed in the default model.

3229. Transport of 5Alpha-Cholest-7-En-3Beta-Ol, Endoplasmatic Reticulum
   lathosterol [cytosol] <-> lathosterol [endoplasmic reticulum]

3230. Transport of Phosphatidylglycerol, Endoplasmatic Reticulum
   PG-CL pool [mitochondria] -> PG-CL pool [cytosol] Closed in the default model.

3231. Phosphatidylglycerol Transport, EC 3.1.3.18
   PG-CL pool [extracellular] <-> PG-CL pool [cytosol]
   Evidence: PMID 2164460, 6290284
   MetaNetX MNXR102544

3232. Phosphatidylglycerol Transport by ABCa3
   ATP [cytosol] + H2O [cytosol] + PG-CL pool [cytosol] -> ADP [cytosol] + H+ [cytosol] + Pi [cytosol] + PG-CL pool [extracellular]
   Genes: ABCA3 Closed in the default model.

3233. Transport of Phosphorylase-Limit Dextrin
   glycogenin G4G4 [cytosol] <-> glycogenin G4G4 [extracellular]

3234. Transport of 3Alpha, 7Alpha-Dihydroxy-5Beta-Cholestanate, Active Transport
   3alpha,7alpha-dihydroxy-5beta-cholestanate [cytosol] + ATP [cytosol] + H2O [cytosol] -> ADP [cytosol] + H+ [cytosol] + Pi [cytosol] + 3alpha,7alpha-dihydroxy-5beta-cholestanate [extracellular]
   Genes: ABCB11 or ABCC3 or ABCC11
   Evidence: PMID 19498215

3235. Transport of 3Alpha, 7Alpha-Dihydroxy-5Beta-Cholestanate, Sodium Symport
   3alpha,7alpha-dihydroxy-5beta-cholestanate [cytosol] + Na+ [cytosol] <-> Na+ [extracellular] + 3alpha,7alpha-dihydroxy-5beta-cholestanate [extracellular]
   Genes: SLC10A1
   Evidence: PMID 19498215

3236. Transport of 3Alpha, 7Alpha, 12Alpha-Trihydroxy-5Beta-Cholestanoate, Active Transport
   3alpha,7alpha,12alpha-trihydroxy-5beta-cholestanate [cytosol] + ATP [cytosol] + H2O [cytosol] -> ADP [cytosol] + H+ [cytosol] + Pi [cytosol] + 3alpha,7alpha,12alpha-trihydroxy-5beta-cholestanate [extracellular]
   Genes: ABCB11 or ABCC3 or ABCC11
   Evidence: PMID 19498215

3237. Transport of 3Alpha, 7Alpha, 12Alpha-Trihydroxy-5Beta-Cholestanoate, Sodium Symport
   3alpha,7alpha,12alpha-trihydroxy-5beta-cholestanate [cytosol] + Na+ [cytosol] <-> Na+ [extracellular] + 3alpha,7alpha,12alpha-trihydroxy-5beta-cholestanate [extracellular]
   Genes: SLC10A1
   Evidence: PMID 19498215

3238. Transport of 5Beta-Cholestane-3Alpha, 7Alpha, 26-Triol, Active Transport
   5beta-cholestane-3alpha,7alpha,26-triol [cytosol] + ATP [cytosol] + H2O [cytosol] -> ADP [cytosol] + H+ [cytosol] + Pi [cytosol] + 5beta-cholestane-3alpha,7alpha,26-triol [extracellular]
   Genes: ABCB11 or ABCC3 or ABCC11
   Evidence: PMID 19498215

3239. Transport of 5Beta-Cholestane-3Alpha, 7Alpha, 26-Triol, Sodium Symport
   5beta-cholestane-3alpha,7alpha,26-triol [cytosol] + Na+ [cytosol] <-> Na+ [extracellular] + 5beta-cholestane-3alpha,7alpha,26-triol [extracellular]
   Genes: SLC10A1
   Evidence: PMID 19498215

3240. Transport of 7-Ketolithocholate, Active Transport
   ATP [cytosol] + H2O [cytosol] + 7-Ketolithocholate [cytosol] -> ADP [cytosol] + H+ [cytosol] + Pi [cytosol] + 7-Ketolithocholate [extracellular]
   Genes: ABCB11 or ABCC3 or ABCC11
   Evidence: PMID 19498215

3241. Transport of 7-Ketolithocholate, Sodium Symport
   Na+ [cytosol] + 7-Ketolithocholate [cytosol] <-> Na+ [extracellular] + 7-Ketolithocholate [extracellular]
   Genes: SLC10A1
   Evidence: PMID 19498215

3242. Transport of Glycylleucine by the Apical Pept1 Amino Acid Transporters
   H+ [extracellular] + Glycylleucine [extracellular] -> H+ [cytosol] + Glycylleucine [cytosol]
   Genes: SLC15A1
   Evidence: PMID 7858848, 14965252, 14977407, 10330047
   MetaNetX MNXR100350 Closed in the default model.

3243. Hydrolysis of Glycylleucine
   H2O + Glycylleucine -> glycine + leucine  (cytosol)
   Genes: DPEP1 or CNDP2
   Evidence: PMID 4074331, 964683
   MetaNetX MNXR100349 Closed in the default model.

3244. Transport of Phenylpyruvate via Proton Symport
   H+ [extracellular] + phenylpyruvate [extracellular] <-> H+ [cytosol] + phenylpyruvate [cytosol]
   Genes: SLC16A7 or SLC16A3 or SLC16A1
   Evidence: PMID 4418160

3245. Transport of Phenylpyruvate via Proton Symport, Mitochondrial
   H+ [mitochondria] + phenylpyruvate [mitochondria] <-> H+ [cytosol] + phenylpyruvate [cytosol]
   Genes: MPC1 and MPC2
   Evidence: PMID 22883228, 25748677

3246. Transport 3-Methoxy-4-Hydroxymandelate, Extracellular
   vanillylmandelate [cytosol] -> vanillylmandelate [extracellular]
   Evidence: PMID 15317907

3247. Transport of Glyoxylate, Extracellular
   glyoxalate [cytosol] -> glyoxalate [extracellular]
   Evidence: PMID 17055076, 23966945
   MetaNetX MNXR100306

3248. 2-Methylbutyrylglycine Transport, Mitochondrial
   2-methylbutyrylglycine [mitochondria] -> 2-methylbutyrylglycine [cytosol] Closed in the default model.

3249. 3-Methyl-Crotonyl-Glycine Transport, Mitochondrial
   3-methylcrotonoylglycine [mitochondria] -> 3-methylcrotonoylglycine [cytosol] Closed in the default model.

3250. Isovalerylglycine Transport, Mitochondrial
   isovalerylglycine [mitochondria] -> isovalerylglycine [cytosol]

3251. Transport of N-Acetyl-Tyrosine into Cytosol
   N-Acetyl-Tyrosine [mitochondria] -> N-Acetyl-Tyrosine [cytosol]
   Evidence: PMID 7705801, 2507878, 11005799 Closed in the default model.

3252. Secretion of N-Acetyl-Tyrosine
   N-Acetyl-Tyrosine [cytosol] -> N-Acetyl-Tyrosine [extracellular]
   Evidence: PMID 7705801, 2507878, 11005799 Closed in the default model.

3253. Transport of Succinylacetone
   Succinylacetone [cytosol] -> Succinylacetone [extracellular]

3254. Transport of Acetyl-Vanilalanine
   N-Acetylvanilalanine [mitochondria] -> N-Acetylvanilalanine [cytosol] Closed in the default model.

3255. Secretion of Acetyl-Vanilalanine
   N-Acetylvanilalanine [cytosol] -> N-Acetylvanilalanine [extracellular] Closed in the default model.

3256. Secretion of Vanil-Lactate
   Vanil-Lactate [cytosol] -> Vanil-Lactate [extracellular] Closed in the default model.

3257. Transport of 2-Hydroxy-3-Methyl-Valerate
   2-Hydroxy-3-Methyl-Valerate [cytosol] -> 2-Hydroxy-3-Methyl-Valerate [extracellular] Closed in the default model.

3258. Transport of 2-Hydroxy-Isovalerate
   2-Hydroxy-Isovalerate [cytosol] <-> 2-Hydroxy-Isovalerate [extracellular]

3259. Transport of 2-Methyl-3-Hydroxy-Butyrate, Mitochondrial
   2-Methyl-3-Hydroxy-Butyrate [mitochondria] -> 2-Methyl-3-Hydroxy-Butyrate [cytosol] Closed in the default model.

3260. Transport of 2-Methyl-3-Hydroxy-Butyrate, Extracellular
   2-Methyl-3-Hydroxy-Butyrate [cytosol] -> 2-Methyl-3-Hydroxy-Butyrate [extracellular] Closed in the default model.

3261. Transport of 2-Methyl-3-Oxo-Valerate, Mitochondrial
   2-Methyl-3-Oxo-Valerate [mitochondria] -> 2-Methyl-3-Oxo-Valerate [cytosol]

3262. Transport of 2-Methyl-3-Hydroxy-Valerate
   2-Methyl-3-Hydroxy-Valerate [cytosol] -> 2-Methyl-3-Hydroxy-Valerate [extracellular]

3263. Transport of 3-Hydroxy-3-Methyl-Glutarate
   3-Hydroxy-3-Methyl-Glutarate [cytosol] -> 3-Hydroxy-3-Methyl-Glutarate [extracellular]

3264. Transport of 3-Methyl-Glutaconate, Mitochondrial
   3-Methyl-Glutaconate [mitochondria] -> 3-Methyl-Glutaconate [cytosol] Closed in the default model.

3265. Transport of 3-Methyl-Glutaconate, Extracellular
   3-Methyl-Glutaconate [cytosol] -> 3-Methyl-Glutaconate [extracellular] Closed in the default model.

3266. Transport of 3-Methyl-Glutarate
   3-Methyl-Glutarate [cytosol] -> 3-Methyl-Glutarate [extracellular] Closed in the default model.

3267. Transport of Propionyl-Glycine, Mitochondrial
   Propionyl-Glycine [mitochondria] -> Propionyl-Glycine [cytosol] Closed in the default model.

3268. Transport of Propionyl-Glycine, Extracellular
   Propionyl-Glycine [cytosol] -> Propionyl-Glycine [extracellular] Closed in the default model.

3269. Transport of Mevalonate-Lactone
   Mevalonate-Lactone [cytosol] -> Mevalonate-Lactone [extracellular]
   Evidence: PMID 11522061 Closed in the default model.

3270. Transport of Tiglylglycine, Mitochondrial
   Tiglyl Glycine [mitochondria] -> Tiglyl Glycine [cytosol] Closed in the default model.

3271. Transport of Tiglylglycine, Extracellular
   Tiglyl Glycine [cytosol] -> Tiglyl Glycine [extracellular] Closed in the default model.

3272. Transport of 3-Hydroxy-Glutarate, Mitochondrial
   3-Hydroxy-Glutarate [mitochondria] -> 3-Hydroxy-Glutarate [cytosol]
   Evidence: PMID 16573641, 18348873, 16111821

3273. Transport of 3-Hydroxy-Glutarate, Extracellular
   3-Hydroxy-Glutarate [cytosol] -> 3-Hydroxy-Glutarate [extracellular]
   Evidence: PMID 16573641, 18348873, 16111821 Closed in the default model.

3274. Transport of Glutaconate, Mitochondrial
   Glutaconate [mitochondria] -> Glutaconate [cytosol]
   Evidence: PMID 15922108 Closed in the default model.

3275. Transport of Glutaconate, Extracellular
   Glutaconate [cytosol] -> Glutaconate [extracellular]
   Evidence: PMID 15922108 Closed in the default model.

3276. Transport of 3-Hydroxy-Isovalerate, Mitochondrial
   3-Hydroxyisovaleric Acid [mitochondria] -> 3-Hydroxyisovaleric Acid [cytosol]
   Evidence: PMID 4684367, 7116632 Closed in the default model.

3277. Transport of 3-Hydroxy-Isovalerate, Extracellular
   3-Hydroxyisovaleric Acid [cytosol] -> 3-Hydroxyisovaleric Acid [extracellular]
   Evidence: PMID 4684367, 7116632 Closed in the default model.

3278. Transport of 3-Hydroxy-Adipate, Peroxisomal
   3-Hydroxy-Adipate [peroxisome] -> 3-Hydroxy-Adipate [cytosol]
   Evidence: PMID 2739576

3279. Transport of 3-Hydroxy-Adipate, Extracellular
   3-Hydroxy-Adipate [cytosol] -> 3-Hydroxy-Adipate [extracellular]
   Evidence: PMID 2739576

3280. Transportof 3-Hydroxy-Sebacic Acid, Peroxisomal
   3-Hydroxy-Sebacic Acid [peroxisome] -> 3-Hydroxy-Sebacic Acid [cytosol]
   Evidence: PMID 8295400, 14708889, 1444166

3281. Transport of 3-Hydroxy-Sebacic Acid, Extracellular, EC 2.3.1.1
   3-Hydroxy-Sebacic Acid [cytosol] -> 3-Hydroxy-Sebacic Acid [extracellular]
   Evidence: PMID 8295400, 14708889, 1444166

3282. Transport of 3-Hydoxy-Suberic Acid, Peroxisomal
   3-Hydoxy-Suberic Acid [peroxisome] -> 3-Hydoxy-Suberic Acid [cytosol]
   Evidence: PMID 2001377

3283. Transport of 3-Hydoxy-Suberic Acid, Extracellular
   3-Hydoxy-Suberic Acid [cytosol] -> 3-Hydoxy-Suberic Acid [extracellular]
   Evidence: PMID 2001377

3284. Transport of 5-Hydroxy-Hexanoate, Extracellular, EC 2.6.1.2
   5-Hydroxyhexanoic Acid [cytosol] -> 5-Hydroxyhexanoic Acid [extracellular]
   Evidence: PMID 8371066 Closed in the default model.

3285. Transport of 7-Hydroxy-Octanoate, Extracellular
   7-Hydroxy-Octanoate [cytosol] -> 7-Hydroxy-Octanoate [extracellular]
   Evidence: PMID 8799296, 2094705 Closed in the default model.

3286. Transport of Ethylmalonic Acid
   Ethylmalonic Acid [cytosol] -> Ethylmalonic Acid [extracellular]
   Evidence: PMID 500826, 8283379, 22133302, 8725270 Closed in the default model.

3287. Transport of Hexanoyl-Glycine
   Hexanoyl-Glycine [cytosol] -> Hexanoyl-Glycine [extracellular]
   Evidence: PMID 500826, 8283379, 22133302, 8725270 Closed in the default model.

3288. Transport of Methyl-Succinate
   Methyl-Succinate [cytosol] -> Methyl-Succinate [extracellular]
   Evidence: PMID 8799296, 2094705 Closed in the default model.

3289. Transport of Suberyl-Glycine
   Suberyl-Glycine [cytosol] -> Suberyl-Glycine [extracellular]
   Evidence: PMID 2775902, 947635 Closed in the default model.

3290. Transport of 4-Hydroxy-Butyrate, Mitochondrial
   4-Hydroxy-Butyrate [mitochondria] -> 4-Hydroxy-Butyrate [cytosol]
   Evidence: PMID 9553943, 3126356

3291. Transport of 4-Hydroxy-Butyrate, Extracellular
   4-Hydroxy-Butyrate [cytosol] -> 4-Hydroxy-Butyrate [extracellular]
   Evidence: PMID 9553943, 3126356

3292. 1-Alkyl 2-Acylglycerol 3-Phosphocholine Transport, EC 3.6.3.44, 3.6.3.1
   1-alkyl-2-lysoglycerol-3-phosphocholine [cytosol] + ATP [cytosol] + H2O [cytosol] -> 1-alkyl-2-lysoglycerol-3-phosphocholine [extracellular] + ADP [cytosol] + H+ [cytosol] + Pi [cytosol]
   Genes: ABCB4 or ATP8B1 or ATP8B2 or ABCA1 or ATP10A
   Evidence: PMID 9070263, 11355874, 25947375 Closed in the default model.

3293. Transport of 1-Alkyl 2-Acteylglycerol 3-Phosphocholine, EC 3.6.3.44, 3.6.3.1
   2-acetyl-1-alkyl-sn-glycero-3-phosphocholine [cytosol] + ATP [cytosol] + H2O [cytosol] -> 2-acetyl-1-alkyl-sn-glycero-3-phosphocholine [extracellular] + ADP [cytosol] + H+ [cytosol] + Pi [cytosol]
   Genes: ABCB4 or ATP8B1 or ATP8B2 or ABCA1 or ATP10A
   Evidence: PMID 9070263, 11355874, 25947375 Closed in the default model.

3294. Transport of Sphingomyeline
   SM pool [cytosol] -> SM pool [extracellular] Closed in the default model.

3295. Extracellular Transport of Digalactosylceramidesulfate, Active Transport, EC 3.6.3.44
   ATP [cytosol] + digalactosylceramidesulfate [cytosol] + H2O [cytosol] -> ADP [cytosol] + digalactosylceramidesulfate [extracellular] + H+ [cytosol] + Pi [cytosol]
   Genes: ABCB1 or ABCC1 Closed in the default model.

3296. Extracellular Transport of Sphingomyeline, Active Transport, EC 3.6.3.44
   ATP [cytosol] + H2O [cytosol] + SM pool [cytosol] -> ADP [cytosol] + H+ [cytosol] + Pi [cytosol] + SM pool [extracellular]
   Genes: ABCB1 or ABCC1 Closed in the default model.

3297. Transport of 2-Hydroxy-Glutarate, Extracellular
   2-Hydroxy-Glutarate [cytosol] -> 2-Hydroxy-Glutarate [extracellular]
   Evidence: PMID 16573641 Closed in the default model.

3298. Transport of Glutarate, Extracellular
   Glutarate [cytosol] -> Glutarate [extracellular] Closed in the default model.

3299. Transport of 7Z, 10Z-Hexadecadienoic Acid into Cytosol
   7Z,10Z-Hexadecadienoic Acid [mitochondria] + H+ [inner mitochondria] -> H+ [mitochondria] + 7Z,10Z-Hexadecadienoic Acid [cytosol]
   Genes: UCP1
   Evidence: PMID 20388489, 18628202, 11446442, 10428973

3300. Transport of 7Z, 10Z-Hexadecadienoic Acid into Extracellular Space
   ATP [cytosol] + H2O [cytosol] + 7Z,10Z-Hexadecadienoic Acid [cytosol] -> ADP [cytosol] + H+ [cytosol] + Pi [cytosol] + 7Z,10Z-Hexadecadienoic Acid [extracellular]
   Evidence: PMID 24653705, 9831619, 5555776, 23104810

3301. Transport of 7, 10, 13-Hexadecatrienoic Acid into Cytosol
   (Z,Z,Z)-7,10,13-Hexadecatrienoic Acid [mitochondria] + H+ [inner mitochondria] -> H+ [mitochondria] + (Z,Z,Z)-7,10,13-Hexadecatrienoic Acid [cytosol]
   Genes: UCP1
   Evidence: PMID 20388489, 18628202, 11446442, 10428973

3302. Transport of 7, 10, 13-Hexadecatrienoic Acid into Extracellular Space
   ATP [cytosol] + H2O [cytosol] + (Z,Z,Z)-7,10,13-Hexadecatrienoic Acid [cytosol] -> ADP [cytosol] + H+ [cytosol] + Pi [cytosol] + (Z,Z,Z)-7,10,13-Hexadecatrienoic Acid [extracellular]
   Evidence: PMID 24653705, 9831619, 5555776, 23104810

3303. Transport of Trans-Delta-2-Heptadecanoic Acid, Mitochondrial
   Trans-Delta-2-Heptadecanoic Acid [mitochondria] + H+ [inner mitochondria] -> H+ [mitochondria] + Trans-Delta-2-Heptadecanoic Acid [cytosol]
   Genes: UCP1
   Evidence: PMID 20388489, 18628202, 11446442, 10428973

3304. Transport of Trans-Delta-2-Heptadecanoic Acid, Extracellular
   ATP [cytosol] + H2O [cytosol] + Trans-Delta-2-Heptadecanoic Acid [cytosol] -> ADP [cytosol] + H+ [cytosol] + Pi [cytosol] + Trans-Delta-2-Heptadecanoic Acid [extracellular]
   Evidence: PMID 24653705, 9831619, 5555776, 23104810

3305. Transport of Trans, Cis, Cis-2, 11, 14-Eicosatrienoic Acid
   ATP [cytosol] + H2O [cytosol] + Trans,Cis,Cis-2,11,14-Eicosatrienoic Acid [cytosol] -> ADP [cytosol] + H+ [cytosol] + Pi [cytosol] + Trans,Cis,Cis-2,11,14-Eicosatrienoic Acid [extracellular] Closed in the default model.

3306. Transport of 5, 8, 11, 14, 17-Eicosapentenoic Acid, Mitochondrial
   5,8,11,14,17-Eicosapentenoic Acid [mitochondria] + H+ [inner mitochondria] -> H+ [mitochondria] + 5,8,11,14,17-Eicosapentenoic Acid [cytosol]
   Genes: UCP1
   Evidence: PMID 20388489, 18628202, 11446442, 10428973

3307. Transport of 5, 8, 11, 14, 17-Eicosapentenoic Acid, Extracellular Space
   ATP [cytosol] + H2O [cytosol] + 5,8,11,14,17-Eicosapentenoic Acid [cytosol] -> ADP [cytosol] + H+ [cytosol] + Pi [cytosol] + 5,8,11,14,17-Eicosapentenoic Acid [extracellular]
   Evidence: PMID 24653705, 9831619, 5555776, 23104810

3308. Transport of Androst-4-Ene-3, 17-Dione, Extracellular
   4-androstene-3,17-dione [cytosol] + ATP [cytosol] + H2O [cytosol] -> ADP [cytosol] + H+ [cytosol] + Pi [cytosol] + 4-androstene-3,17-dione [extracellular]
   Genes: ABCB1
   Evidence: PMID 15290871

3309. Transport of 5Alpha-Androstane-3Alpha, 17Beta-Diol, Extracellular
   5alpha-androstane-3alpha,17beta-diol [cytosol] + ATP [cytosol] + H2O [cytosol] -> ADP [cytosol] + H+ [cytosol] + Pi [cytosol] + 5alpha-androstane-3alpha,17beta-diol [extracellular]
   Genes: ABCB1
   Evidence: PMID 15290871

3310. Transport of 2-Hydroxyestradiol-17Beta, Extracellular
   2-hydroxyestradiol-17beta [cytosol] + ATP [cytosol] + H2O [cytosol] -> ADP [cytosol] + H+ [cytosol] + Pi [cytosol] + 2-hydroxyestradiol-17beta [extracellular]
   Genes: ABCB1
   Evidence: PMID 15290871 Closed in the default model.

3311. Transport of 2-Methoxyestrone, Extracellular
   2-methoxyestrone [cytosol] + ATP [cytosol] + H2O [cytosol] -> ADP [cytosol] + H+ [cytosol] + Pi [cytosol] + 2-methoxyestrone [extracellular]
   Genes: ABCB1
   Evidence: PMID 15290871 Closed in the default model.

3312. Transport of 2-Methoxyestradiol-17Beta, Extracellular
   2-methoxyestradiol-17beta [cytosol] + ATP [cytosol] + H2O [cytosol] -> ADP [cytosol] + H+ [cytosol] + Pi [cytosol] + 2-methoxyestradiol-17beta [extracellular]
   Genes: ABCB1
   Evidence: PMID 15290871

3313. Transport of 21-Hydroxyallopregnanolone, Extracellular
   21-hydroxyallopregnanolone [cytosol] + ATP [cytosol] + H2O [cytosol] -> ADP [cytosol] + H+ [cytosol] + Pi [cytosol] + 21-hydroxyallopregnanolone [extracellular]
   Genes: ABCB1
   Evidence: PMID 15290871

3314. Transport of 11-Deoxycortisol, Extracellular
   11-deoxycortisol [cytosol] + ATP [cytosol] + H2O [cytosol] -> ADP [cytosol] + H+ [cytosol] + Pi [cytosol] + 11-deoxycortisol [extracellular]
   Genes: ABCB1
   Evidence: PMID 15290871

3315. Transport of 11-Deoxycorticosterone, Extracellular
   11-deoxycorticosterone [cytosol] + ATP [cytosol] + H2O [cytosol] -> ADP [cytosol] + H+ [cytosol] + Pi [cytosol] + 11-deoxycorticosterone [extracellular]
   Genes: ABCB1
   Evidence: PMID 15290871

3316. Transport of Pregnenolone, Extracellular
   ATP [cytosol] + H2O [cytosol] + pregnenolone [cytosol] -> ADP [cytosol] + H+ [cytosol] + Pi [cytosol] + pregnenolone [extracellular]
   Genes: ABCB1
   Evidence: PMID 15290871

3317. Transport of Allopregnanolone, Extracellular
   allopregnanolone [cytosol] + ATP [cytosol] + H2O [cytosol] -> ADP [cytosol] + H+ [cytosol] + Pi [cytosol] + allopregnanolone [extracellular]
   Genes: ABCB1
   Evidence: PMID 15290871

3318. Transport of 17Alpha-Hydroxyprogesterone, Extracellular
   17alpha-hydroxyprogesterone [cytosol] + ATP [cytosol] + H2O [cytosol] -> ADP [cytosol] + H+ [cytosol] + Pi [cytosol] + 17alpha-hydroxyprogesterone [extracellular]
   Genes: ABCB1
   Evidence: PMID 15290871

3319. Transport of 17Alpha-Hydroxypregnenolone, Extracellular
   17alpha-hydroxypregnenolone [cytosol] + ATP [cytosol] + H2O [cytosol] -> ADP [cytosol] + H+ [cytosol] + Pi [cytosol] + 17alpha-hydroxypregnenolone [extracellular]
   Genes: ABCB1
   Evidence: PMID 15290871

3320. Transport of 5Alpha-Pregnane-3, 20-Dione, Extracellular
   5alpha-pregnane-3,20-dione [cytosol] + ATP [cytosol] + H2O [cytosol] -> ADP [cytosol] + H+ [cytosol] + Pi [cytosol] + 5alpha-pregnane-3,20-dione [extracellular]
   Genes: ABCB1
   Evidence: PMID 15290871

3321. Transport of Pregnenolone Sulfate, Extracellular
   ATP [cytosol] + H2O [cytosol] + pregnenolone sulfate [cytosol] -> ADP [cytosol] + H+ [cytosol] + Pi [cytosol] + pregnenolone sulfate [extracellular]
   Genes: ABCB1
   Evidence: PMID 15290871

3322. Transport of 17Alpha-Hydroxypregnenolone Sulfate, Extracellular
   17alpha-hydroxypregnenolone sulfate [cytosol] + ATP [cytosol] + H2O [cytosol] -> ADP [cytosol] + H+ [cytosol] + Pi [cytosol] + 17alpha-hydroxypregnenolone sulfate [extracellular]
   Genes: ABCB1
   Evidence: PMID 15290871

3323. Transport (ATP-Dependent) into Extracellular Space, EC 3.6.3.44
   4-hydroxy-2-nonenal [cytosol] + ATP [cytosol] + H2O [cytosol] -> ADP [cytosol] + H+ [cytosol] + Pi [cytosol] + 4-hydroxy-2-nonenal [extracellular]
   Genes: ABCC1
   Evidence: PMID 17121932

3324. Transport by Glut-5 Transporter into Extracellular Space
   D-glucarate [extracellular] -> D-glucarate [cytosol]
   Genes: SLC2A5
   Evidence: PMID 23084044
   Rhea 28477, 28474 Closed in the default model.

3325. 2-Hydroxyphenylacetate Proton Symport, Cytosol, EC 3.6.3.44
   2-hydroxyphenylacetate [cytosol] + H+ [cytosol] <-> H+ [extracellular] + 2-hydroxyphenylacetate [extracellular]
   Genes: SLC16A1
   Evidence: PMID 15686408

3326. N (8)-Acetylspermidinium Transport, Cytosol
   N8-acetylspermidine [cytosol] <-> N8-acetylspermidine [extracellular]
   Genes: SLC22A1
   Evidence: PMID 23851697

3327. Facilitated Diffusion Through Uniport Oct1 into Extracellular Space, EC 3.6.3.44
   N-methylhistamine [cytosol] -> N-methylhistamine [extracellular]
   Genes: SLC22A3
   Evidence: PMID 12883891, 16648665 Closed in the default model.

3328. Facilitated Diffusion Through Uniport Oct2 into Extracellular Space
   N-methylsalsolinol [cytosol] -> N-methylsalsolinol [extracellular]
   Genes: SLC22A2
   Evidence: PMID 17460754 Closed in the default model.

3329. Facilitated Diffusion Through Uniport Oct2 into Extracellular Space, EC 3.6.3.44
   salsolinol [cytosol] <-> salsolinol [extracellular]
   Genes: SLC22A2
   Evidence: PMID 17460754

3330. Transport by Monocarboxylate Transporter-2 into Extracellular Space
   H+ [extracellular] + 2-oxobutyrate [extracellular] <-> 2-oxobutyrate [cytosol] + H+ [cytosol]
   Genes: SLC16A7
   Evidence: PMID 9786900, 17502341

3331. MAR05348
   2-oxobutyrate [cytosol] + H+ [cytosol] -> 2-oxobutyrate [mitochondria] + H+ [mitochondria]
   Genes: SLC16A8 or SLC16A6 or SLC16A7 or SLC16A3 or SLC16A1 or SLC16A4 or SLC16A5
   Evidence: PMID 12107270, 12739169, 12829793, 17245649, 18375207, 8476015, 8557697, 9786900
   MetaNetX MNXR94813

3332. MAR05349
   2-oxobutyrate [mitochondria] + H+ [inner mitochondria] -> 2-oxobutyrate [cytosol] + H+ [mitochondria]
   Genes: SLC16A8 or SLC16A6 or SLC16A7 or SLC16A3 or SLC16A1 or SLC16A4 or SLC16A5
   Evidence: PMID 17603022, 6240978, 7876265
   MetaNetX MNXR105472 Closed in the default model.

3333. Transport by ABCg2 into Extracellular Space, EC 3.6.3.44
   ATP [cytosol] + H2O [cytosol] + protoporphyrin [cytosol] -> ADP [cytosol] + H+ [cytosol] + Pi [cytosol] + protoporphyrin [extracellular]
   Genes: ABCG2
   Evidence: PMID 20705604

3334. Tyraminium Proton Symport, Cytosol, EC 3.6.3.44
   H+ [cytosol] + tyramine [cytosol] -> H+ [extracellular] + tyramine [extracellular]
   Genes: SLC29A4
   Evidence: PMID 16099839 Closed in the default model.

3335. Tyraminium Transport, Cytosol, EC 3.6.3.44
   tyramine [cytosol] <-> tyramine [extracellular]
   Genes: SLC22A2 or SLC22A3 or SLC22A1
   Evidence: PMID 16722235

3336. Tryptaminium Transport, Cytosol
   H+ [cytosol] + tryptamine [cytosol] -> H+ [extracellular] + tryptamine [extracellular]
   Genes: SLC29A4
   Evidence: PMID 16099839, 22396231 Closed in the default model.

3337. Transport by Pmat Transporter into Extracellular Space, EC 3.6.3.44
   H+ [cytosol] + N-methylsalsolinol [cytosol] -> H+ [extracellular] + N-methylsalsolinol [extracellular]
   Genes: SLC29A4
   Evidence: PMID 26376205 Closed in the default model.

3338. Transport in via Sodium Symport into Extracellular Space
   Na+ [extracellular] + selenomethionine [extracellular] -> Na+ [cytosol] + selenomethionine [cytosol]
   Genes: (CLTRN and SLC6A19) or (ACE2 and SLC6A19) or SLC38A1 or SLC38A2 or SLC22A5 or SLC6A14
   Evidence: PMID 2723818 Closed in the default model.

3339. Assumed Passive Diffusion into Extracellular Space
   selenomethionine [extracellular] <-> selenomethionine [cytosol]

3340. Transport (ATP-Dependent) into Extracellular Space
   5(S)-HEPE [cytosol] + ATP [cytosol] + H2O [cytosol] -> ADP [cytosol] + H+ [cytosol] + Pi [cytosol] + 5(S)-HEPE [extracellular]
   Genes: ABCC1 or ABCC4
   Evidence: PMID 18353444, 23945567

3341. Transport (ATP-Dependent) into Extracellular Space, EC 3.6.3.44
   5,15-DiHETE [cytosol] + ATP [cytosol] + H2O [cytosol] -> ADP [cytosol] + H+ [cytosol] + Pi [cytosol] + 5,15-DiHETE [extracellular]
   Genes: ABCC1 or ABCC4
   Evidence: PMID 18353444, 23945567

3342. Transport (ATP-Dependent) into Extracellular Space
   15-deoxy-prostaglandin J2 [cytosol] + ATP [cytosol] + H2O [cytosol] -> ADP [cytosol] + H+ [cytosol] + Pi [cytosol] + 15-deoxy-prostaglandin J2 [extracellular]
   Genes: ABCC1 or ABCC4
   Evidence: PMID 12835412, 18353444 Closed in the default model.

3343. Transport (ATP-Dependent) into Extracellular Space, EC 3.6.3.44
   11-dehydro-thromboxane B2 [cytosol] + ATP [cytosol] + H2O [cytosol] -> ADP [cytosol] + H+ [cytosol] + Pi [cytosol] + 11-dehydro-thromboxane B2 [extracellular]
   Genes: ABCC1 or ABCC4
   Evidence: PMID 12835412, 18353444

3344. Transport by Ent1/Ent2 into Extracellular Space
   quinonoid dihydrobiopterin [extracellular] <-> quinonoid dihydrobiopterin [cytosol]
   Genes: SLC29A1 or SLC29A2
   Evidence: PMID 20956085

3345. Export Mediated by ATP Binding Cassette (ABC) Transporters, EC 3.6.3.44
   ATP [cytosol] + H2O [cytosol] + sphingosine-1-phosphate [cytosol] -> ADP [cytosol] + H+ [cytosol] + Pi [cytosol] + sphingosine-1-phosphate [extracellular]
   Genes: ABCC1 or ABCA1 Closed in the default model.

3346. Facilitated Diffusion Through Uniport Octs Transporters into Extracellular Space
   1,3-diaminopropane [cytosol] <-> 1,3-diaminopropane [extracellular]
   Genes: SLC22A2 or SLC22A3 or SLC22A1
   Evidence: PMID 23458604, 21128598

3347. (3, 4-Dihydroxyphenyl)Acetate (Dopac) Transport, Cytosol
   3,4-dihydroxyphenylacetate [cytosol] <-> 3,4-dihydroxyphenylacetate [extracellular]
   Genes: SLC22A8 or SLC22A6
   Evidence: PMID 14737013

3348. 3, 4-Dihydroxymandelate Transport, Cytosol
   3,4-dihydroxymandelate [cytosol] <-> 3,4-dihydroxymandelate [extracellular]
   Genes: SLC22A8 or SLC22A6
   Evidence: PMID 14737013

3349. 5-Methoxytryptophol Transport, Cytosol
   5-methoxytryptophol [cytosol] <-> 5-methoxytryptophol [extracellular]
   Genes: SLC22A8 or SLC22A6
   Evidence: PMID 14737013

3350. Transport of Isobutyrylglycine into Cytosol
   isobutyrylglycine [mitochondria] -> isobutyrylglycine [cytosol]
   Evidence: PMID 20836999 Closed in the default model.

3351. Transport of Isobutyrylglycine into Extracellular Space, EC 3.1.2.2
   isobutyrylglycine [cytosol] -> isobutyrylglycine [extracellular]
   Evidence: PMID 20836999 Closed in the default model.

3352. Transport of N-Acetyl-L-Cysteine into Cytosol
   N-acetyl-L-cysteine [mitochondria] <-> N-acetyl-L-cysteine [cytosol]

3353. Transport of N-Acetyl-L-Cysteine into Extracellular Space
   N-acetyl-L-cysteine [cytosol] <-> N-acetyl-L-cysteine [extracellular]

3354. Transport of Trans-4-Coumarate, Mitochondrial
   4-coumarate [mitochondria] <-> 4-coumarate [cytosol]

3355. Transport of 4-Hydroxybenzoate, Extracellular Space
   4-hydroxybenzoate [cytosol] -> 4-hydroxybenzoate [extracellular]

3356. Transport of Succinic Semialdehyde, Mitochondrial
   succinate semialdehyde [mitochondria] -> succinate semialdehyde [cytosol] Closed in the default model.

3357. Transport of Succinic Semialdehyde, Extracellular Space, EC 3.1.2.2
   succinate semialdehyde [cytosol] -> succinate semialdehyde [extracellular] Closed in the default model.

3358. Transport of 15(R)-HEPE, Endoplasmatic Reticulum, Active Transport
   15(R)-HEPE [endoplasmic reticulum] + ATP [endoplasmic reticulum] + H2O [endoplasmic reticulum] -> 15(R)-HEPE [cytosol] + ADP [endoplasmic reticulum] + H+ [endoplasmic reticulum] + Pi [endoplasmic reticulum]
   Evidence: PMID 24653705, 9831619, 5555776, 23104810 Closed in the default model.

3359. Transport of 15(R)-HEPE, Extracellular Space, Active Transport, EC 3.1.2.2
   15(R)-HEPE [cytosol] + ATP [cytosol] + H2O [cytosol] -> ADP [cytosol] + H+ [cytosol] + Pi [cytosol] + 15(R)-HEPE [extracellular]
   Evidence: PMID 24653705, 9831619, 5555776, 23104810

3360. Transport of Succinic Semialdehyde, Mitochondrial
   ecgonine-methyl ester [endoplasmic reticulum] -> ecgonine-methyl ester [cytosol] Closed in the default model.

3361. Transport of Succinic Semialdehyde, Extracellular Space
   ecgonine-methyl ester [cytosol] <-> ecgonine-methyl ester [extracellular]

3362. Transport of 12 Hydroxy Arachidonic Acid, Endoplasmatic Reticulum, Active Transport
   12-hydroxy-arachidonate [endoplasmic reticulum] + ATP [endoplasmic reticulum] + H2O [endoplasmic reticulum] -> ADP [endoplasmic reticulum] + H+ [endoplasmic reticulum] + Pi [endoplasmic reticulum] + 12-hydroxy-arachidonate [cytosol]
   Evidence: PMID 9831619, 5555776, 23104810

3363. Transport of 12 Hydroxy Arachidonic Acid, Extracellular Space, Active Transport
   ATP [cytosol] + H2O [cytosol] + 12-hydroxy-arachidonate [cytosol] -> ADP [cytosol] + H+ [cytosol] + Pi [cytosol] + 12-hydroxy-arachidonate [extracellular]
   Evidence: PMID 9831619, 5555776, 23104810

3364. Transport of 18 Hydroxy Arachidonic Acid, Endoplasmatic Reticulum, Active Transport
   18-hydroxy-arachidonate [endoplasmic reticulum] + ATP [endoplasmic reticulum] + H2O [endoplasmic reticulum] -> ADP [endoplasmic reticulum] + H+ [endoplasmic reticulum] + Pi [endoplasmic reticulum] + 18-hydroxy-arachidonate [cytosol]
   Evidence: PMID 9831619, 5555776, 23104810

3365. Transport of 18 Hydroxy Arachidonic Acid, Extracellular Space, Active Transport
   ATP [cytosol] + H2O [cytosol] + 18-hydroxy-arachidonate [cytosol] -> ADP [cytosol] + H+ [cytosol] + Pi [cytosol] + 18-hydroxy-arachidonate [extracellular]
   Evidence: PMID 9831619, 5555776, 23104810

3366. Transport of Squalene, Endoplasmatic Reticulum, within Chylomicron
   squalene [endoplasmic reticulum] -> squalene [cytosol]
   Evidence: PMID 10998465
   MetaNetX MNXR104530 Closed in the default model.

3367. Transport of Squalene, Extracellular Space, within Chylomicron
   squalene [cytosol] -> squalene [extracellular]
   Evidence: PMID 10998465

3368. Transport of 5-Guanidino-2-Oxopentanoic Acid, Peroxisomal
   5-guanidino-2-oxopentanoate [peroxisome] <-> 5-guanidino-2-oxopentanoate [cytosol]

3369. Transport of 5-Guanidino-2-Oxopentanoic Acid, Extracellular
   5-guanidino-2-oxopentanoate [cytosol] <-> 5-guanidino-2-oxopentanoate [extracellular]

3370. Transport of 3Beta-Hydroxyandrost-5-En-17-One
   ATP [cytosol] + dehydroepiandrosterone [cytosol] + H2O [cytosol] -> ADP [cytosol] + H+ [cytosol] + Pi [cytosol] + dehydroepiandrosterone [extracellular]
   Evidence: PMID 15448171

3371. Transport of 16Alpha-Hydroxydehydroepiandrosterone, Endoplasmatic Reticulum
   16alpha-hydroxydehydroepiandrosterone [endoplasmic reticulum] + ATP [cytosol] + H2O [cytosol] -> ADP [cytosol] + H+ [cytosol] + Pi [cytosol] + 16alpha-hydroxydehydroepiandrosterone [cytosol]
   Evidence: PMID 15290871 Closed in the default model.

3372. Transport of 16Alpha-Hydroxydehydroepiandrosterone, Extracellular
   ATP [cytosol] + H2O [cytosol] + 16alpha-hydroxydehydroepiandrosterone [cytosol] -> ADP [cytosol] + H+ [cytosol] + Pi [cytosol] + 16alpha-hydroxydehydroepiandrosterone [extracellular]
   Genes: ABCB1
   Evidence: PMID 15290871 Closed in the default model.

3373. Transport of 5Alpha-Androstane-3, 17-Dione, Endoplasmatic Reticulum
   5alpha-androstane-3,17-dione [endoplasmic reticulum] + ATP [cytosol] + H2O [cytosol] -> 5alpha-androstane-3,17-dione [cytosol] + ADP [cytosol] + H+ [cytosol] + Pi [cytosol]
   Evidence: PMID 15290871 Closed in the default model.

3374. Transport of 5Alpha-Androstane-3, 17-Dione, Extracellular
   5alpha-androstane-3,17-dione [cytosol] + ATP [cytosol] + H2O [cytosol] -> ADP [cytosol] + H+ [cytosol] + Pi [cytosol] + 5alpha-androstane-3,17-dione [extracellular]
   Genes: ABCB1
   Evidence: PMID 15290871

3375. Transport of Estrone, Extracellular
   ATP [cytosol] + estrone [cytosol] + H2O [cytosol] -> ADP [cytosol] + H+ [cytosol] + Pi [cytosol] + estrone [extracellular]
   Evidence: PMID 15290871, 11105986

3376. Transport of 2-Hydroxyestrone, Extracellular
   2-hydroxyestrone [cytosol] + ATP [cytosol] + H2O [cytosol] -> ADP [cytosol] + H+ [cytosol] + Pi [cytosol] + 2-hydroxyestrone [extracellular]
   Evidence: PMID 15290871, 11105986

3377. Transport of Cholesterol-Ester-Palm, Endoplasmatic Reticulum, within Lipoproteins
   cholesterol-ester-palm [endoplasmic reticulum] -> cholesterol-ester-palm [cytosol]
   Evidence: PMID 10998465 Closed in the default model.

3378. Transport of Cholesterol-Ester-Palm, Extracellular Space, within Lipoproteins
   cholesterol-ester-palm [cytosol] -> cholesterol-ester-palm [extracellular]
   Evidence: PMID 10998465 Closed in the default model.